NT5068 (franciscozorrilla/melanie_screen_GEMs): Xylan Metabolism
Organism: an organism or community that the file does not name
4 reactions and 1 gene.
The model file names no subsystems; reactions are grouped by the subsystem or pathway that their identifiers have in BiGG, VMH, KEGG or MetaCyc, so a group may be only a fragment of its pathway.

reaction | equation | compartment | EC | gene rule | PMID
Alpha-glucuronidase, de-branching xylan | H2O + Xylan (4 backbone units, 1 glcur side chain) ⇌ D-Glucuronate + Xylotetraose | cytosol | - | - | -
Exo-xylosidase | 3 H2O + Xylotetraose ⇌ 4 D-Xylose | cytosol | - | NZ_CP019962_1_2519 | -
Exo-xylosidase | 2 H2O + Xylotriose ⇌ 3 D-Xylose | cytosol | - | NZ_CP019962_1_2519 | -
Exo-xylosidase | H2O + Xylobiose ⇌ 2 D-Xylose | cytosol | - | NZ_CP019962_1_2519 | -